AGORA2 Bifidobacterium dentium JCVIHMP022: Transport, extracellular (part 4 of 4)
Organism: Bifidobacterium dentium JCVIHMP022
471 reactions and 117 genes.

- SKF 96990 [cytosol] -> SKF 96990 [extracellular space]. beta-glucuronidase reaction product export SKF 96990, no gene assigned.
- ATP [cytosol] + H2O [cytosol] + SKF 89124 Glucuronide [extracellular space] -> ADP [cytosol] + H+ [cytosol] + phosphate [cytosol] + SKF 89124 Glucuronide [cytosol]. Predicted glucuronide ABC transporter SKF 89124 Glucuronide, encoded by 553191.3.315_60.peg or 553191.3.316_61.peg or 553191.3.317_59.peg.
- Hydroxy Ropinirole [cytosol] -> Hydroxy Ropinirole [extracellular space]. beta-glucuronidase reaction product export Hydroxy Ropinirole, no gene assigned.
- ATP [cytosol] + H2O [cytosol] + rosuvastatin-glucuronide [extracellular space] -> ADP [cytosol] + H+ [cytosol] + phosphate [cytosol] + rosuvastatin-glucuronide [cytosol]. Predicted glucuronide ABC transporter rosuvastatin-glucuronide, encoded by 553191.3.315_60.peg or 553191.3.316_61.peg or 553191.3.317_59.peg.
- rosuvastatin [cytosol] -> rosuvastatin [extracellular space]. beta-glucuronidase reaction product export rosuvastatin, no gene assigned.
- R-6-Hydroxywarfarin Glucuronate [extracellular space] + ATP [cytosol] + H2O [cytosol] -> R-6-Hydroxywarfarin Glucuronate [cytosol] + ADP [cytosol] + H+ [cytosol] + phosphate [cytosol]. Predicted glucuronide ABC transporter R-6-Hydroxywarfarin Glucuronate, encoded by 553191.3.315_60.peg or 553191.3.316_61.peg or 553191.3.317_59.peg.
- R-6-Hydroxywarfarin [cytosol] -> R-6-Hydroxywarfarin [extracellular space]. beta-glucuronidase reaction product export R-6-Hydroxywarfarin, no gene assigned.
- R-7-Hydroxy Warfarin Glucuronate [extracellular space] + ATP [cytosol] + H2O [cytosol] -> R-7-Hydroxy Warfarin Glucuronate [cytosol] + ADP [cytosol] + H+ [cytosol] + phosphate [cytosol]. Predicted glucuronide ABC transporter R-7-Hydroxy Warfarin Glucuronate, encoded by 553191.3.315_60.peg or 553191.3.316_61.peg or 553191.3.317_59.peg.
- R-7-Hydroxywarfarin [cytosol] -> R-7-Hydroxywarfarin [extracellular space]. beta-glucuronidase reaction product export R-7-Hydroxywarfarin, no gene assigned.
- R-8-Hydroxywarfarin Glucuronate [extracellular space] + ATP [cytosol] + H2O [cytosol] -> R-8-Hydroxywarfarin Glucuronate [cytosol] + ADP [cytosol] + H+ [cytosol] + phosphate [cytosol]. Predicted glucuronide ABC transporter R-8-Hydroxywarfarin Glucuronate, encoded by 553191.3.315_60.peg or 553191.3.316_61.peg or 553191.3.317_59.peg.
- R-8-Hydroxywarfarin [cytosol] -> R-8-Hydroxywarfarin [extracellular space]. beta-glucuronidase reaction product export R-8-Hydroxywarfarin, no gene assigned.
- Phosphoenolpyruvate [cytosol] + Salicin [extracellular space] -> Pyruvate [cytosol] + Salicin 6-phosphate [cytosol]. salicin transport via PEP:Pyr PTS, encoded by HMPREF9003_RS11280 and (HMPREF9003_RS05495 or HMPREF9003_RS05490) and HMPREF9003_RS11280 and HMPREF9003_RS11280 and unknown gene.
- Phosphoenolpyruvate [cytosol] + D-glucitol [extracellular space] -> Pyruvate [cytosol] + D-Sorbitol 6-phosphate [cytosol]. D sorbitol transport via PEPPyr PTS, encoded by (HMPREF9003_RS05495 or HMPREF9003_RS05490) and unknown genes.
- Sb-611855 (Intermediate Of M3) [cytosol] -> Sb-611855 (Intermediate Of M3) [extracellular space]. beta-glucuronidase reaction product export Sb-611855 (Intermediate Of M3), no gene assigned.
- Sb_Y (Intermediate Of M4) [cytosol] -> Sb_Y (Intermediate Of M4) [extracellular space]. beta-glucuronidase reaction product export Sb_Y (Intermediate Of M4), no gene assigned.
- ATP [cytosol] + H2O [cytosol] + SCH 488128 [extracellular space] -> ADP [cytosol] + H+ [cytosol] + phosphate [cytosol] + SCH 488128 [cytosol]. Predicted glucuronide ABC transporter SCH 488128, encoded by 553191.3.315_60.peg or 553191.3.316_61.peg or 553191.3.317_59.peg.
- ATP [cytosol] + H2O [cytosol] + SCH 57871 Glucuronide [extracellular space] -> ADP [cytosol] + H+ [cytosol] + phosphate [cytosol] + SCH 57871 Glucuronide [cytosol]. Predicted glucuronide ABC transporter SCH 57871 Glucuronide, encoded by 553191.3.315_60.peg or 553191.3.316_61.peg or 553191.3.317_59.peg.
- SCH 57871 [cytosol] -> SCH 57871 [extracellular space]. beta-glucuronidase reaction product export SCH 57871, no gene assigned.
- H+ [extracellular space] + L-serine [extracellular space] <-> H+ [cytosol] + L-serine [cytosol]. L-serine reversible transport via proton symport, no gene assigned.
- ATP [cytosol] + H2O [cytosol] + Nw 1689 Acyl Glucuronide [extracellular space] -> ADP [cytosol] + H+ [cytosol] + phosphate [cytosol] + Nw 1689 Acyl Glucuronide [cytosol]. Predicted glucuronide ABC transporter Nw 1689 Acyl Glucuronide, encoded by 553191.3.315_60.peg or 553191.3.316_61.peg or 553191.3.317_59.peg.
- Nw 1689 (N-Dealkylated Safinamide) [cytosol] -> Nw 1689 (N-Dealkylated Safinamide) [extracellular space]. beta-glucuronidase reaction product export Nw 1689 (N-Dealkylated Safinamide), no gene assigned.
- ATP [cytosol] + H2O [cytosol] + Sulfathiazole Glucuronide [extracellular space] -> ADP [cytosol] + H+ [cytosol] + phosphate [cytosol] + Sulfathiazole Glucuronide [cytosol]. Predicted glucuronide ABC transporter Sulfathiazole Glucuronide, encoded by 553191.3.315_60.peg or 553191.3.316_61.peg or 553191.3.317_59.peg.
- Sulfathiazole [cytosol] -> Sulfathiazole [extracellular space]. beta-glucuronidase reaction product export Sulfathiazole, no gene assigned.
- ATP [cytosol] + H2O [cytosol] + simvastatin-acyl-glucuronide [extracellular space] -> ADP [cytosol] + H+ [cytosol] + phosphate [cytosol] + simvastatin-acyl-glucuronide [cytosol]. Predicted glucuronide ABC transporter simvastatin-acyl-glucuronide, encoded by 553191.3.315_60.peg or 553191.3.316_61.peg or 553191.3.317_59.peg.
- ATP [cytosol] + H2O [cytosol] + 2-Sulfamoylacetylphenol Glucuronide [extracellular space] -> ADP [cytosol] + H+ [cytosol] + phosphate [cytosol] + 2-Sulfamoylacetylphenol Glucuronide [cytosol]. Predicted glucuronide ABC transporter 2-Sulfamoylacetylphenol Glucuronide, encoded by 553191.3.315_60.peg or 553191.3.316_61.peg or 553191.3.317_59.peg.
- 2-Sulfamoylacetylphenol [cytosol] -> 2-Sulfamoylacetylphenol [extracellular space]. beta-glucuronidase reaction product export 2-Sulfamoylacetylphenol, no gene assigned.
- simvastatin dihydroxy acid form [cytosol] -> simvastatin dihydroxy acid form [extracellular space]. beta-glucuronidase reaction product export simvastatin dihydroxy acid form, no gene assigned.
- ATP [cytosol] + H2O [cytosol] + SN38 glucuronide [extracellular space] -> ADP [cytosol] + H+ [cytosol] + phosphate [cytosol] + SN38 glucuronide [cytosol]. Predicted glucuronide ABC transporter SN38 glucuronide, encoded by 553191.3.315_60.peg or 553191.3.316_61.peg or 553191.3.317_59.peg.
- SN-38 [cytosol] -> SN-38 [extracellular space]. beta-glucuronidase reaction product export SN-38 (active metabolite of irinotecan), no gene assigned.
- ATP [cytosol] + H2O [cytosol] + Spermidine [extracellular space] -> ADP [cytosol] + H+ [cytosol] + phosphate [cytosol] + Spermidine [cytosol]. spermidine transport via ABC system (EC 3.6.3.31), no gene assigned.
- ATP [cytosol] + H2O [cytosol] + Sulfinpyrazone Glucuronide [extracellular space] -> ADP [cytosol] + H+ [cytosol] + phosphate [cytosol] + Sulfinpyrazone Glucuronide [cytosol]. Predicted glucuronide ABC transporter Sulfinpyrazone Glucuronide, encoded by 553191.3.315_60.peg or 553191.3.316_61.peg or 553191.3.317_59.peg.
- ATP [cytosol] + H2O [cytosol] + Sulfinpyrazone Sulfone Glucuronide [extracellular space] -> ADP [cytosol] + H+ [cytosol] + phosphate [cytosol] + Sulfinpyrazone Sulfone Glucuronide [cytosol]. Predicted glucuronide ABC transporter Sulfinpyrazone Sulfone Glucuronide, encoded by 553191.3.315_60.peg or 553191.3.316_61.peg or 553191.3.317_59.peg.
- Sulfinpyrazone Sulfone [cytosol] -> Sulfinpyrazone Sulfone [extracellular space]. beta-glucuronidase reaction product export Sulfinpyrazone Sulfone, no gene assigned.
- Sulfinpyrazone [cytosol] -> Sulfinpyrazone [extracellular space]. beta-glucuronidase reaction product export Sulfinpyrazone, no gene assigned.
- ATP [cytosol] + H2O [cytosol] + Sitagliptin M3 (Ether Glucuronide Conjugate Of A Hydroxylated Derivative) [extracellular space] -> ADP [cytosol] + H+ [cytosol] + phosphate [cytosol] + Sitagliptin M3 (Ether Glucuronide Conjugate Of A Hydroxylated Derivative) [cytosol]. Predicted glucuronide ABC transporter Sitagliptin M3 (Ether Glucuronide Conjugate Of A Hydroxylated Derivative), encoded by 553191.3.315_60.peg or 553191.3.316_61.peg or 553191.3.317_59.peg.
- ATP [cytosol] + H2O [cytosol] + Sitagliptin M4 (N-Carbomyl Glucuronide Conjugate) [extracellular space] -> ADP [cytosol] + H+ [cytosol] + phosphate [cytosol] + Sitagliptin M4 (N-Carbomyl Glucuronide Conjugate) [cytosol]. Predicted glucuronide ABC transporter Sitagliptin M4 (N-Carbomyl Glucuronide Conjugate), encoded by 553191.3.315_60.peg or 553191.3.316_61.peg or 553191.3.317_59.peg.
- Sitagliptin [cytosol] -> Sitagliptin [extracellular space]. beta-glucuronidase reaction product export Sitagliptin, no gene assigned.
- ATP [cytosol] + H2O [cytosol] + Stachyose [extracellular space] -> ADP [cytosol] + H+ [cytosol] + phosphate [cytosol] + Stachyose [cytosol]. stachyose transport via ABC system (import), no gene assigned.
- H+ [extracellular space] + Succinate [extracellular space] <-> H+ [cytosol] + Succinate [cytosol]. succinate transport via proton symport, no gene assigned.
- Phosphoenolpyruvate [cytosol] + Sucrose [extracellular space] -> Pyruvate [cytosol] + Sucrose 6-phosphate [cytosol]. sucrose transport via PEP:Pyr PTS (EC 2.7.1.69), encoded by (HMPREF9003_RS05490 or HMPREF9003_RS05495) and unknown genes.
- ATP [cytosol] + H2O [cytosol] + sulfate [extracellular space] -> ADP [cytosol] + H+ [cytosol] + phosphate [cytosol] + sulfate [cytosol]. sulfate transport via ABC system (EC 3.6.3.25), encoded by unknown gene and HMPREF9003_RS10315 and unknown genes.
- S-4-Hydroxywarfarin Glucuronate [extracellular space] + ATP [cytosol] + H2O [cytosol] -> S-4-Hydroxywarfarin Glucuronate [cytosol] + ADP [cytosol] + H+ [cytosol] + phosphate [cytosol]. Predicted glucuronide ABC transporter S-4-Hydroxywarfarin Glucuronate, encoded by 553191.3.315_60.peg or 553191.3.316_61.peg or 553191.3.317_59.peg.
- S-4-Hydroxywarfarin [cytosol] -> S-4-Hydroxywarfarin [extracellular space]. beta-glucuronidase reaction product export S-4-Hydroxywarfarin, no gene assigned.
- S-6-Hydroxywarfarin Glucuronate [extracellular space] + ATP [cytosol] + H2O [cytosol] -> S-6-Hydroxywarfarin Glucuronate [cytosol] + ADP [cytosol] + H+ [cytosol] + phosphate [cytosol]. Predicted glucuronide ABC transporter S-6-Hydroxywarfarin Glucuronate, encoded by 553191.3.315_60.peg or 553191.3.316_61.peg or 553191.3.317_59.peg.
- S-6-Hydroxywarfarin [cytosol] -> S-6-Hydroxywarfarin [extracellular space]. beta-glucuronidase reaction product export S-6-Hydroxywarfarin, no gene assigned.
- ATP [cytosol] + H2O [cytosol] + N-(2-Methyl-3-Chlorophenyl)-Anthranilic Acid [extracellular space] -> ADP [cytosol] + H+ [cytosol] + phosphate [cytosol] + N-(2-Methyl-3-Chlorophenyl)-Anthranilic Acid [cytosol]. Predicted glucuronide ABC transporter N-(2-Methyl-3-Chlorophenyl)-Anthranilic Acid, encoded by 553191.3.315_60.peg or 553191.3.316_61.peg or 553191.3.317_59.peg.
- ATP [cytosol] + H2O [cytosol] + Troglitazone Glucuronide [extracellular space] -> ADP [cytosol] + H+ [cytosol] + phosphate [cytosol] + Troglitazone Glucuronide [cytosol]. Predicted glucuronide ABC transporter Troglitazone Glucuronide, encoded by 553191.3.315_60.peg or 553191.3.316_61.peg or 553191.3.317_59.peg.
- Troglitazone [cytosol] -> Troglitazone [extracellular space]. beta-glucuronidase reaction product export Troglitazone, no gene assigned.
- 5,6,7,8-Tetrahydrofolate [cytosol] -> 5,6,7,8-Tetrahydrofolate [extracellular space]. Tetrahydrofolate secretion, no gene assigned.
- ATP [cytosol] + H2O [cytosol] + Thiamin [extracellular space] -> ADP [cytosol] + H+ [cytosol] + phosphate [cytosol] + Thiamin [cytosol]. thiamine transport via ABC system, encoded by 553191.3.1375_24.peg.
- H+ [extracellular space] + L-threonine [extracellular space] <-> H+ [cytosol] + L-threonine [cytosol]. L-threonine reversible transport via proton symport, no gene assigned.
- thiomethyl-sulphoxide-conjugate-acetaminophen [cytosol] -> thiomethyl-sulphoxide-conjugate-acetaminophen [extracellular space]. beta-glucuronidase reaction product export thiomethyl-sulphoxide-conjugate-acetaminophen, no gene assigned.
- Tolfenamic Acid 1A [cytosol] -> Tolfenamic Acid 1A [extracellular space]. beta-glucuronidase reaction product export Tolfenamic Acid 1A, no gene assigned.
- Tolfenamic Acid 1B [cytosol] -> Tolfenamic Acid 1B [extracellular space]. beta-glucuronidase reaction product export Tolfenamic Acid 1B, no gene assigned.
- Tolfenamic Acid 1X [cytosol] -> Tolfenamic Acid 1X [extracellular space]. beta-glucuronidase reaction product export Tolfenamic Acid 1X, no gene assigned.
- Tolfenamic Acid 2A [cytosol] -> Tolfenamic Acid 2A [extracellular space]. beta-glucuronidase reaction product export Tolfenamic Acid 2A, no gene assigned.
- Tolfenamic Acid 2 [cytosol] -> Tolfenamic Acid 2 [extracellular space]. beta-glucuronidase reaction product export Tolfenamic Acid 2, no gene assigned.
- Tolfenamic Acid 3 [cytosol] -> Tolfenamic Acid 3 [extracellular space]. beta-glucuronidase reaction product export Tolfenamic Acid 3, no gene assigned.
- Tolfenamic Acid 4 [cytosol] -> Tolfenamic Acid 4 [extracellular space]. beta-glucuronidase reaction product export Tolfenamic Acid 4, no gene assigned.
- ATP [cytosol] + H2O [cytosol] + N-(2-Hydroxymethyl-3-Chlorophenyl)-Anthranilic Acid [extracellular space] -> ADP [cytosol] + H+ [cytosol] + phosphate [cytosol] + N-(2-Hydroxymethyl-3-Chlorophenyl)-Anthranilic Acid [cytosol]. Predicted glucuronide ABC transporter N-(2-Hydroxymethyl-3-Chlorophenyl)-Anthranilic Acid, encoded by 553191.3.315_60.peg or 553191.3.316_61.peg or 553191.3.317_59.peg.
- ATP [cytosol] + H2O [cytosol] + N-(2-Hydroxymethyl-3-Chloro-4-Hydroxyphenyl)-Anthranilic Acid [extracellular space] -> ADP [cytosol] + H+ [cytosol] + phosphate [cytosol] + N-(2-Hydroxymethyl-3-Chloro-4-Hydroxyphenyl)-Anthranilic Acid [cytosol]. Predicted glucuronide ABC transporter N-(2-Hydroxymethyl-3-Chloro-4-Hydroxyphenyl)-Anthranilic Acid, encoded by 553191.3.315_60.peg or 553191.3.316_61.peg or 553191.3.317_59.peg.
- ATP [cytosol] + H2O [cytosol] + N-(2-Formyl-3-Chlorophenyl) Anthranilic Acid [extracellular space] -> ADP [cytosol] + H+ [cytosol] + phosphate [cytosol] + N-(2-Formyl-3-Chlorophenyl) Anthranilic Acid [cytosol]. Predicted glucuronide ABC transporter N-(2-Formyl-3-Chlorophenyl) Anthranilic Acid, encoded by 553191.3.315_60.peg or 553191.3.316_61.peg or 553191.3.317_59.peg.
- ATP [cytosol] + H2O [cytosol] + Tolfenamic Acid M4A [extracellular space] -> ADP [cytosol] + H+ [cytosol] + phosphate [cytosol] + Tolfenamic Acid M4A [cytosol]. Predicted glucuronide ABC transporter Tolfenamic Acid M4A, encoded by 553191.3.315_60.peg or 553191.3.316_61.peg or 553191.3.317_59.peg.
- ATP [cytosol] + H2O [cytosol] + N-(2-Methyl-3- Chloro-4-Hydroxyphenyl)-Anthranilic Acid [extracellular space] -> ADP [cytosol] + H+ [cytosol] + phosphate [cytosol] + N-(2-Methyl-3- Chloro-4-Hydroxyphenyl)-Anthranilic Acid [cytosol]. Predicted glucuronide ABC transporter N-(2-Methyl-3- Chloro-4-Hydroxyphenyl)-Anthranilic Acid, encoded by 553191.3.315_60.peg or 553191.3.316_61.peg or 553191.3.317_59.peg.
- ATP [cytosol] + H2O [cytosol] + Tolfenamic Acid M5A [extracellular space] -> ADP [cytosol] + H+ [cytosol] + phosphate [cytosol] + Tolfenamic Acid M5A [cytosol]. Predicted glucuronide ABC transporter Tolfenamic Acid M5A, encoded by 553191.3.315_60.peg or 553191.3.316_61.peg or 553191.3.317_59.peg.
- ATP [cytosol] + H2O [cytosol] + Tolfenamic Acid M5B [extracellular space] -> ADP [cytosol] + H+ [cytosol] + phosphate [cytosol] + Tolfenamic Acid M5B [cytosol]. Predicted glucuronide ABC transporter Tolfenamic Acid M5B, encoded by 553191.3.315_60.peg or 553191.3.316_61.peg or 553191.3.317_59.peg.
- ATP [cytosol] + H2O [cytosol] + N-(2-Carboxy-3-Chlorophenyl)-Anthranilic Acid [extracellular space] -> ADP [cytosol] + H+ [cytosol] + phosphate [cytosol] + N-(2-Carboxy-3-Chlorophenyl)-Anthranilic Acid [cytosol]. Predicted glucuronide ABC transporter N-(2-Carboxy-3-Chlorophenyl)-Anthranilic Acid, encoded by 553191.3.315_60.peg or 553191.3.316_61.peg or 553191.3.317_59.peg.
- ATP [cytosol] + H2O [cytosol] + N-(2-Methyl-3-Chloro-4-Metoxyphenyl)-Anthranilic Acid [extracellular space] -> ADP [cytosol] + H+ [cytosol] + phosphate [cytosol] + N-(2-Methyl-3-Chloro-4-Metoxyphenyl)-Anthranilic Acid [cytosol]. Predicted glucuronide ABC transporter N-(2-Methyl-3-Chloro-4-Metoxyphenyl)-Anthranilic Acid, encoded by 553191.3.315_60.peg or 553191.3.316_61.peg or 553191.3.317_59.peg.
- Tolfenamic Acid [cytosol] -> Tolfenamic Acid [extracellular space]. beta-glucuronidase reaction product export Tolfenamic Acid, no gene assigned.
- ATP [cytosol] + H2O [cytosol] + Telmisartan Glucuronide [extracellular space] -> ADP [cytosol] + H+ [cytosol] + phosphate [cytosol] + Telmisartan Glucuronide [cytosol]. Predicted glucuronide ABC transporter Telmisartan Glucuronide, encoded by 553191.3.315_60.peg or 553191.3.316_61.peg or 553191.3.317_59.peg.
- Telmisartan [cytosol] -> Telmisartan [extracellular space]. beta-glucuronidase reaction product export Telmisartan, no gene assigned.
- thiomethyl-conjugate-acetaminophen [cytosol] -> thiomethyl-conjugate-acetaminophen [extracellular space]. beta-glucuronidase reaction product export thiomethyl-conjugate-acetaminophen, no gene assigned.
- ATP [cytosol] + H2O [cytosol] + Tolcapone N-Acetyl Amino Glucuronide [extracellular space] -> ADP [cytosol] + H+ [cytosol] + phosphate [cytosol] + Tolcapone N-Acetyl Amino Glucuronide [cytosol]. Predicted glucuronide ABC transporter Tolcapone N-Acetyl Amino Glucuronide, encoded by 553191.3.315_60.peg or 553191.3.316_61.peg or 553191.3.317_59.peg.
- Tolcapone N-Acetyl Amino Metabolite [cytosol] -> Tolcapone N-Acetyl Amino Metabolite [extracellular space]. beta-glucuronidase reaction product export Tolcapone N-Acetyl Amino Metabolite, no gene assigned.
- ATP [cytosol] + H2O [cytosol] + Tolcapone Amine Glucuronide [extracellular space] -> ADP [cytosol] + H+ [cytosol] + phosphate [cytosol] + Tolcapone Amine Glucuronide [cytosol]. Predicted glucuronide ABC transporter Tolcapone Amine Glucuronide, encoded by 553191.3.315_60.peg or 553191.3.316_61.peg or 553191.3.317_59.peg.
- Tolcapone Amine Derivative [cytosol] -> Tolcapone Amine Derivative [extracellular space]. beta-glucuronidase reaction product export Tolcapone Amine Derivative, no gene assigned.
- ATP [cytosol] + H2O [cytosol] + Tolcapone 3-Beta-D-Glucuronide [extracellular space] -> ADP [cytosol] + H+ [cytosol] + phosphate [cytosol] + Tolcapone 3-Beta-D-Glucuronide [cytosol]. Predicted glucuronide ABC transporter Tolcapone 3-Beta-D-Glucuronide, encoded by 553191.3.315_60.peg or 553191.3.316_61.peg or 553191.3.317_59.peg.
- Tolcapone [cytosol] -> Tolcapone [extracellular space]. beta-glucuronidase reaction product export Tolcapone?è, no gene assigned.
- Tempol Hydroxylamine [cytosol] -> Tempol Hydroxylamine [extracellular space]. beta-glucuronidase reaction product export Tempol Hydroxylamine, no gene assigned.
- ATP [cytosol] + H2O [cytosol] + Tempol 1-O-Glucuronide And 4-O-Glucoside [extracellular space] -> ADP [cytosol] + H+ [cytosol] + phosphate [cytosol] + Tempol 1-O-Glucuronide And 4-O-Glucoside [cytosol]. Predicted glucuronide ABC transporter Tempol 1-O-Glucuronide And 4-O-Glucoside, encoded by 553191.3.315_60.peg or 553191.3.316_61.peg or 553191.3.317_59.peg.
- ATP [cytosol] + H2O [cytosol] + Tempol 4-O-Glucuronide [extracellular space] -> ADP [cytosol] + H+ [cytosol] + phosphate [cytosol] + Tempol 4-O-Glucuronide [cytosol]. Predicted glucuronide ABC transporter Tempol 4-O-Glucuronide, encoded by 553191.3.315_60.peg or 553191.3.316_61.peg or 553191.3.317_59.peg.
- Tempol 4-O-Glucoside [cytosol] -> Tempol 4-O-Glucoside [extracellular space]. beta-glucuronidase reaction product export Tempol 4-O-Glucoside, no gene assigned.
- Phosphoenolpyruvate [cytosol] + Trehalose [extracellular space] -> Pyruvate [cytosol] + alpha,alpha-Trehalose 6-phosphate [cytosol]. trehalose transport via PEP:Pyr PTS (EC 2.7.1.69), encoded by unknown genes and (HMPREF9003_RS05495 or HMPREF9003_RS05490) and unknown gene.
- H+ [extracellular space] + L-tryptophan [extracellular space] <-> H+ [cytosol] + L-tryptophan [cytosol]. L-tryptophan reversible transport via proton symport, encoded by 553191.3.1601_17.peg.
- ATP [cytosol] + H2O [cytosol] + thiomethyl-sulphoxide-acetaminophen-glucuronide [extracellular space] -> ADP [cytosol] + H+ [cytosol] + phosphate [cytosol] + thiomethyl-sulphoxide-acetaminophen-glucuronide [cytosol]. Predicted glucuronide ABC transporter thiomethyl-sulphoxide-acetaminophen-glucuronide, encoded by 553191.3.315_60.peg or 553191.3.316_61.peg or 553191.3.317_59.peg.
- ATP [cytosol] + H2O [cytosol] + thiosulfate(2-) [extracellular space] -> ADP [cytosol] + H+ [cytosol] + phosphate [cytosol] + thiosulfate(2-) [cytosol]. thiosulfate transport via ABC system (EC 3.6.3.25), encoded by HMPREF9003_RS10315.
- H+ [extracellular space] + L-tyrosine [extracellular space] <-> H+ [cytosol] + L-tyrosine [cytosol]. L-tyrosine reversible transport via proton symport, encoded by 553191.3.1601_17.peg.
- H+ [extracellular space] + uracil [extracellular space] -> H+ [cytosol] + uracil [cytosol]. uracil transport in via proton symport, encoded by WP_003841924.1.
- Urea [extracellular space] <-> Urea [cytosol]. Urea Transport via Facilitate Diffusion, no gene assigned.
- ATP [cytosol] + H2O [cytosol] + L-valine [extracellular space] -> ADP [cytosol] + H+ [cytosol] + phosphate [cytosol] + L-valine [cytosol]. L-valine transport via ABC system, encoded by 553191.3.1635_22.peg or 553191.3.1636_22.peg or 553191.3.1637_24.peg or 553191.3.1638_25.peg or 553191.3.1639_26.peg or 553191.3.1640_23.peg or 553191.3.1917_24.peg or 553191.3.1918_25.peg or 553191.3.1919_25.peg or 553191.3.1920_26.peg or 553191.3.1921_23.peg or 553191.3.1922_22.peg.
- H+ [extracellular space] + Xanthine [extracellular space] <-> H+ [cytosol] + Xanthine [cytosol]. xanthine transport in via proton symport, encoded by 553191.3.538.peg.
- ATP [cytosol] + H2O [cytosol] + aldehydo-D-xylose [extracellular space] -> ADP [cytosol] + H+ [cytosol] + phosphate [cytosol] + aldehydo-D-xylose [cytosol]. D-xylose transport via ABC system, no gene assigned.
- aldehydo-D-xylose [extracellular space] <-> aldehydo-D-xylose [cytosol]. D-Xylose Reversible Transport, encoded by unknown gene and HMPREF9003_RS01595.
- Chloride [extracellular space] <-> Chloride [cytosol]. Major Facilitator(MFS) TCDB:2.A.1.14.6, encoded by HMPREF9003_RS00125 or WP_003843064.1 or HMPREF9003_RS08080.
- 7-Aminoclonazepam [extracellular space] <-> 7-Aminoclonazepam [cytosol]. 7-Aminoclonazepam transport, reversible, hypothetical reaction, no gene assigned.
- 7-Amino Nitrozepam [extracellular space] <-> 7-Amino Nitrozepam [cytosol]. 7-Amino Nitrozepam transport, reversible, hypothetical reaction, no gene assigned.
- Clonazepam [extracellular space] <-> Clonazepam [cytosol]. Clonazepam transport, reversible, hypothetical reaction, no gene assigned.
- 1,4-Dihydroxy-2-naphthoate [extracellular space] <-> 1,4-Dihydroxy-2-naphthoate [cytosol]. Transport of 1,4-Dihydroxy-2-naphthoate, hypothetical reaction, no gene assigned.
- Nitrosochloramphenicol [extracellular space] <-> Nitrosochloramphenicol [cytosol]. Nitrosochloramphenicol transport, reversible, hypothetical reaction, no gene assigned.
- Nitrazepam, Benzalin, Neozepam [extracellular space] <-> Nitrazepam, Benzalin, Neozepam [cytosol]. Nitrazepam transport, reversible, hypothetical reaction, no gene assigned.
- 4-Aminobutanoate [extracellular space] + H+ [extracellular space] -> 4-Aminobutanoate [cytosol] + H+ [cytosol]. 4-aminobutyrate reversible transport in via proton symport, irreversible, no gene assigned.
- 4-Aminobutanoate [cytosol] + L-glutamate [extracellular space] <-> 4-Aminobutanoate [extracellular space] + L-glutamate [cytosol]. 4-aminobutyrate/glutamate antiport, encoded by HMPREF9003_RS07010.
- Chloramphenicol [cytosol] -> Chloramphenicol [extracellular space]. beta-glucuronidase reaction product export Chloramphenicol, no gene assigned.
- Chloramphenicol [extracellular space] <-> Chloramphenicol [cytosol]. Chloramphenicol transport, reversible, hypothetical reaction, no gene assigned.
- ATP [cytosol] + Cu2+ [extracellular space] + H2O [cytosol] -> ADP [cytosol] + Cu2+ [cytosol] + H+ [cytosol] + phosphate [cytosol]. Copper transport via ABC system (EC 3.6.3.4), encoded by HMPREF9003_RS07070.
- ATP [cytosol] + Cu2+ [cytosol] + H2O [cytosol] -> ADP [cytosol] + Cu2+ [extracellular space] + H+ [cytosol] + phosphate [cytosol]. Copper export via ATPase (EC 3.6.3, 3.6.3.4), encoded by HMPREF9003_RS07070.
- D-Glutamate [extracellular space] + H+ [cytosol] + D-Mannose [cytosol] <-> D-Glutamate [cytosol] + H+ [extracellular space] + D-Mannose [extracellular space]. glucose/mannose:H+ permease, encoded by HMPREF9003_RS01190 or HMPREF9003_RS10240.
- ATP [cytosol] + H2O [cytosol] + D-Mannose [extracellular space] -> ADP [cytosol] + H+ [cytosol] + D-Mannose [cytosol] + phosphate [cytosol]. mannose transport via ABC transporter, no gene assigned.
- H+ [extracellular space] + D-Mannose [extracellular space] <-> H+ [cytosol] + D-Mannose [cytosol]. D-mannose transport in via proton symport reversible, encoded by HMPREF9003_RS01190 or HMPREF9003_RS10240.
- D-Mannose [extracellular space] + Phosphoenolpyruvate [cytosol] -> D-Mannose 6-phosphate [cytosol] + Pyruvate [cytosol]. D-mannose transport via PEP:Pyr PTS, encoded by (HMPREF9003_RS05495 or HMPREF9003_RS05490) and unknown genes.
- ATP [cytosol] + H2O [cytosol] + Hesperetin 3-O-Glucuronide (Aglycone Of Hesperidin) [extracellular space] -> ADP [cytosol] + H+ [cytosol] + Hesperetin 3-O-Glucuronide (Aglycone Of Hesperidin) [cytosol] + phosphate [cytosol]. Predicted glucuronide ABC transporter Hesperetin 3-O-Glucuronide (Aglycone Of Hesperidin), encoded by 553191.3.315_60.peg or 553191.3.316_61.peg or 553191.3.317_59.peg.
- Hesperetin 3-O-Glucuronide (Aglycone Of Hesperidin) [cytosol] -> Hesperetin 3-O-Glucuronide (Aglycone Of Hesperidin) [extracellular space]. beta-glucuronidase reaction product export Hesperetin 3-O-Glucuronide (Aglycone Of Hesperidin), no gene assigned.
- ATP [cytosol] + H2O [cytosol] + Hesperetin 7-O-Glucuronide (Aglycone Of Hesperidin) [extracellular space] -> ADP [cytosol] + H+ [cytosol] + Hesperetin 7-O-Glucuronide (Aglycone Of Hesperidin) [cytosol] + phosphate [cytosol]. Predicted glucuronide ABC transporter Hesperetin 7-O-Glucuronide (Aglycone Of Hesperidin), encoded by 553191.3.315_60.peg or 553191.3.316_61.peg or 553191.3.317_59.peg.
- Hesperetin 7-O-Glucuronide (Aglycone Of Hesperidin) [cytosol] -> Hesperetin 7-O-Glucuronide (Aglycone Of Hesperidin) [extracellular space]. beta-glucuronidase reaction product export Hesperetin 7-O-Glucuronide (Aglycone Of Hesperidin), no gene assigned.
- ATP [cytosol] + H2O [cytosol] + magnesium [extracellular space] -> ADP [cytosol] + H+ [cytosol] + magnesium [cytosol] + phosphate [cytosol]. magnesium transport via ABC system (EC 3.6.3.2), no gene assigned.
- magnesium [cytosol] <-> magnesium [extracellular space]. magnesium transport in/out via permease (no H+), encoded by WP_003840021.1 or HMPREF9003_RS00845.
- ATP [cytosol] + H2O [cytosol] + D-ribose [cytosol] -> ADP [cytosol] + H+ [cytosol] + phosphate [cytosol] + D-ribose [extracellular space]. D-ribose transport out via ABC system, encoded by HMPREF9003_RS07690 and HMPREF9003_RS01505 and HMPREF9003_RS07685 and (HMPREF9003_RS07695 or HMPREF9003_RS01500).
- ATP [cytosol] + H2O [cytosol] + D-ribose [extracellular space] -> ADP [cytosol] + H+ [cytosol] + phosphate [cytosol] + D-ribose [cytosol]. D-ribose transport via ABC system (EC 3.6.3.17), encoded by HMPREF9003_RS07690 and HMPREF9003_RS07685 and (HMPREF9003_RS01500 or HMPREF9003_RS07695) and HMPREF9003_RS01505.
- ATP [cytosol] + H2O [cytosol] + N-(2-Methyl-3-Chloro-5-Hydroxyphenyl)-Anthranilic Acid [extracellular space] -> ADP [cytosol] + H+ [cytosol] + phosphate [cytosol] + N-(2-Methyl-3-Chloro-5-Hydroxyphenyl)-Anthranilic Acid [cytosol]. Predicted glucuronide ABC transporter N-(2-Methyl-3-Chloro-5-Hydroxyphenyl)-Anthranilic Acid, encoded by 553191.3.315_60.peg or 553191.3.316_61.peg or 553191.3.317_59.peg.
- N-(2-Methyl-3-Chloro-5-Hydroxyphenyl)-Anthranilic Acid [cytosol] -> N-(2-Methyl-3-Chloro-5-Hydroxyphenyl)-Anthranilic Acid [extracellular space]. beta-glucuronidase reaction product export N-(2-Methyl-3-Chloro-5-Hydroxyphenyl)-Anthranilic Acid, no gene assigned.